Nitrogen metabolism in Rhodospirillum centenum (strain ATCC 51521 / SW)
Subsystem of Path2Models BMID000000141563, a genome-scale metabolic model of Rhodospirillum centenum (strain ATCC 51521 / SW). It holds 20 reactions and 34 genes.
The model assigns no subsystems; reactions are grouped by the KEGG pathway of their KEGG reaction, so a group may be only a fragment of its pathway. Arrows are two-way because the pipeline did not curate directions.

1. L-Glutamate:ammonia ligase (ADP-forming) (MNXR32767_i), EC 6.3.1.2
   H(+) + L-glutamine zwitterion + ADP + phosphate <=> NH4(+) + ATP + L-glutamate  (intracellular)
   Genes: RC1_1258 or RC1_1465 or RC1_1466 or MetaCyc_GHCM_1446_MONOMER or MetaCyc_GHCM_1240_MONOMER

2. L-Glutamate:NADP+ oxidoreductase (transaminating) (MNXR31609_i), EC 1.4.1.13
   H(+) + 2-oxoglutarate + L-glutamine zwitterion + NADPH <=> NADP(+) + 2 L-glutamate  (intracellular)
   Genes: RC1_3193 or RC1_3195 or RC1_1880 or RC1_2702 or RC1_3544 or RC1_3781 or RC1_4027 or MetaCyc_GHCM_3171_MONOMER

3. L-glutamate:NAD+ oxidoreductase (transaminating) (MNXR31608_i), EC 1.4.1.14
   H(+) + NADH(2-) + 2-oxoglutarate + L-glutamine zwitterion <=> NAD(+) + 2 L-glutamate  (intracellular)
   Genes: RC1_3193 or RC1_3195 or RC1_1880 or RC1_2702 or RC1_3544 or RC1_3781 or RC1_4027

4. L-glutamate:NAD+ oxidoreductase (deaminating) (MNXR32818_i), EC 1.4.1.2, 1.4.1.3, 1.4.1.4
   H2O + NAD(+) + L-glutamate <=> H(+) + NADH(2-) + NH4(+) + 2-oxoglutarate  (intracellular)
   Genes: RC1_2702 or RC1_1880 or RC1_3193 or RC1_3195 or MetaCyc_GHCM_2680_MONOMER

5. L-Glutamate:NADP+ oxidoreductase (deaminating) (MNXR33333_i), EC 1.4.1.13, 1.4.1.2, 1.4.1.3, 1.4.1.4
   H2O + NADP(+) + L-glutamate <=> H(+) + NH4(+) + 2-oxoglutarate + NADPH  (intracellular)
   Genes: RC1_1880 or RC1_2702 or RC1_3193 or RC1_3195 or MetaCyc_GHCM_3171_MONOMER

6. L-glutamate:ferredoxin oxidoreductase (transaminating) (MNXR35431_i), EC 1.4.7.1
   2 H(+) + 2 reduced ferredoxin + 2-oxoglutarate + L-glutamine zwitterion <=> 2 oxidized ferredoxin + 2 L-glutamate  (intracellular)
   Genes: MetaCyc_GHCM_3169_MONOMER

7. reduced ferredoxin:dinitrogen oxidoreductase (ATP-hydrolysing) (MNXR56267_i), EC 1.18.6.1
   8 H(+) + 8 reduced ferredoxin + 16 H2O + 16 ATP + dinitrogen <=> 2 NH4(+) + 8 oxidized ferredoxin + 16 ADP + 16 phosphate + H2  (intracellular)
   Genes: RC1_3681 or RC1_3682 or RC1_3683 or RC1_3694 or MetaCyc_GHCM_3656_MONOMER or MetaCyc_GHCM_3657_MONOMER or MetaCyc_GHCM_3658_MONOMER

8. nitrite:ferredoxin oxidoreductase (MNXR7602_i), EC 1.7.7.2
   nitrite + 2 oxidized ferredoxin + H2O <=> 2 reduced ferredoxin + nitrate  (intracellular)
   Genes: RC1_0457 or RC1_0458

9. nitrite:acceptor oxidoreductase (MNXR56726_i), EC 1.7.99.4
   nitrite + H2O + an oxidized electron acceptor <=> nitrate + AH2  (intracellular)
   Genes: RC1_0457 or RC1_0458 or MetaCyc_GHCM_445_MONOMER or MetaCyc_GHCM_446_MONOMER or MetaCyc_GHCM_447_MONOMER

10. nitrite:NAD+ oxidoreductase (MNXR10236_i), EC 1.17.3.2, 1.7.1.1, 1.7.1.2
   H(+) + NADH(2-) + nitrate <=> nitrite + H2O + NAD(+)  (intracellular)
   Genes: RC1_0457 or RC1_0458

11. nitrous-oxide:NAD+ oxidoreductase (MNXR3817_i), EC 1.7.1.14, 1.7.2.5, 1.7.99.7
   H2O + dinitrogen oxide + NAD(+) <=> H(+) + NADH(2-) + 2 nitric oxide  (intracellular)
   Genes: RC1_3976

12. nitrous-oxide:ferricytochrome-c oxidoreductase (MNXR14561_i), EC 1.7.2.5
   H2O + 2 ferricytochrome c + dinitrogen oxide <=> 2 H(+) + 2 nitric oxide + 2 ferrocytochrome c  (intracellular)
   Genes: RC1_3976

13. nitrogen:ferricytochrome-c oxidoreductase (N2O-forming) (MNXR59403_i), EC 1.7.2.4
   H2O + 2 ferricytochrome c + dinitrogen <=> 2 H(+) + 2 ferrocytochrome c + dinitrogen oxide  (intracellular)
   Genes: RC1_3912

14. nitrous-oxide:NADP+ oxidoreductase (MNXR9366_i), EC 1.7.1.14, 1.7.2.5
   H2O + NADP(+) + dinitrogen oxide <=> H(+) + 2 nitric oxide + NADPH  (intracellular)
   Genes: RC1_3976

15. R09808 (MNXR19022_i), EC 1.7.1.14
   dinitrogen oxide + dinitrogen <=> hydrogen azide + nitric oxide  (intracellular)
   Genes: RC1_3976

16. R09809 (MNXR19023_i), EC 1.7.1.14
   H2O + dinitrogen oxide <=> NH4(+) + nitric oxide  (intracellular)
   Genes: RC1_3976

17. Reduced flavodoxin:dinitrogen oxidoreductase (ATP-hydrolysing) (MNXR59798_i), EC 1.19.6.1
   H2O + ATP + 6 a reduced flavodoxin + dinitrogen <=> 2 NH4(+) + 6 an oxidized flavodoxin + ADP + phosphate  (intracellular)
   Genes: RC1_3681 or RC1_3682 or RC1_3683 or RC1_3694

18. ethylnitronate:oxygen 2-oxidoreductase (nitrite-forming) (MNXR59104_i), EC 1.13.12.16
   H(+) + nitrite + H2O + flavin mononucleotide + acetaldehyde <=> FMNH2 + nitroethane + dioxygen  (intracellular)
   Genes: RC1_3258

19. nitrite:NADP+ oxidoreductase (MNXR6576_i), EC 1.7.1.1, 1.7.1.2, 1.7.1.3
   H(+) + nitrate + NADPH <=> nitrite + H2O + NADP(+)  (intracellular)
   Genes: RC1_0457 or RC1_0458

20. carbonate hydro-lyase (carbon-dioxide-forming) (MNXR2856_i), EC 1.6.5.4, 4.2.1.1
   H(+) + bicarbonate <=> CO(2) + H2O  (intracellular)
   Genes: RC1_2781 or RC1_3827 or MetaCyc_GHCM_2759_MONOMER or MetaCyc_GHCM_3802_MONOMER

Genes: RC1_3193, RC1_3195, RC1_1880, RC1_2702, RC1_3544, RC1_3781, RC1_4027, MetaCyc_GHCM_3171_MONOMER, MetaCyc_GHCM_2680_MONOMER, RC1_1258, RC1_1465, RC1_1466, MetaCyc_GHCM_1446_MONOMER, MetaCyc_GHCM_1240_MONOMER, RC1_0457, RC1_0458, MetaCyc_GHCM_445_MONOMER, MetaCyc_GHCM_446_MONOMER, MetaCyc_GHCM_447_MONOMER, RC1_3258, RC1_3681, RC1_3682, RC1_3683, RC1_3694, MetaCyc_GHCM_3656_MONOMER, MetaCyc_GHCM_3657_MONOMER, MetaCyc_GHCM_3658_MONOMER, RC1_3912, RC1_2781, RC1_3827, MetaCyc_GHCM_2759_MONOMER, MetaCyc_GHCM_3802_MONOMER, RC1_3976, MetaCyc_GHCM_3169_MONOMER